ubiquinol-8 biosynthesis (eukaryotic) in bacterium OL-1
Subsystem of 1504822.0 (lanl/friendlyNets), a genome-scale metabolic model of bacterium OL-1. It holds 3 reactions.
The model file names no subsystems; reactions are grouped by the subsystem or pathway that their identifiers have in BiGG, VMH, KEGG or MetaCyc, so a group may be only a fragment of its pathway.

reaction | equation | compartment | EC | gene rule | PMID
RXN-9277 | NADPH + O2 + H+ + 3-Octaprenyl-4-hydroxybenzoate -> 3,4-dihydroxy-5-all-trans-octaprenylbenzoate + H2O + NADP | cytosol | 1.14.13.- | - | -
3-octaprenyl-4,5-dihydroxybenzoate methyltransferase | S-Adenosyl-L-methionine + 3,4-dihydroxy-5-all-trans-octaprenylbenzoate -> S-Adenosyl-homocysteine + H+ + 3-(3,7,11,15,19,23-octamethyltetracosa-2,6,10,14,18,22-hexaenyl) -4-hydroxy-5-methoxy-benzoic acid | cytosol | 2.1.1.114 | - | -
RXN-9283 | 3-(3,7,11,15,19,23-octamethyltetracosa-2,6,10,14,18,22-hexaenyl) -4-hydroxy-5-methoxy-benzoic acid + H+ -> CO2 + 2-Octaprenyl-6-methoxyphenol | cytosol | 4.1.1.- | - | -